Pathway: Metabolic pathways - Brucella ovis (part 1 of 7)
KEGG pathway bov01100
Organism: Brucella ovis (Prokaryotes > Bacteria > Alphaproteobacteria > Brucella)
Genes are placed on KEGG's reference pathway by orthology. The organism may not use every step.
Class: Pathway map

Fatty acid biosynthesis, elongation (module M00083, complete in this genome):
1) Acetyl-[acyl-carrier protein] + Malonyl-[acyl-carrier protein] <=> Acetoacetyl-[acp]. Acetyl-[acyl-carrier protein] + Malonyl-[acyl-carrier protein] <=> Acetoacetyl-[acp] + CO2 + Acyl-carrier protein (R04355, EC 2.3.1.179, 2.3.1.41). Catalysed by 3-oxoacyl-[acyl-carrier-protein] synthase I: fabB (BOV_2084); 3-oxoacyl-[acyl-carrier-protein] synthase II: fabF (BOV_0465), BOV_0845, BOV_0846.
2) Acetoacetyl-[acp] <=> (3R)-3-Hydroxybutanoyl-[acyl-carrier protein]. (3R)-3-Hydroxybutanoyl-[acyl-carrier protein] + NADP+ <=> Acetoacetyl-[acp] + NADPH + H+ (R04533, EC 1.1.1.100). Catalysed by 3-oxoacyl-[acyl-carrier protein] reductase: fabG (BOV_0463), BOV_A0027, BOV_A0339, BOV_A0727, BOV_A0955.
3) (3R)-3-Hydroxybutanoyl-[acyl-carrier protein] <=> But-2-enoyl-[acyl-carrier protein]. (3R)-3-Hydroxybutanoyl-[acyl-carrier protein] <=> But-2-enoyl-[acyl-carrier protein] + H2O (R04428, EC 4.2.1.59). Catalysed by 3-hydroxyacyl-[acyl-carrier protein] dehydratase / trans-2-decenoyl-[acyl-carrier protein] isomerase: fabA (BOV_2085); 3-hydroxyacyl-[acyl-carrier-protein] dehydratase: fabZ (BOV_1110).
4) But-2-enoyl-[acyl-carrier protein] <=> Butyryl-[acp]. Butyryl-[acp] + NAD+ <=> But-2-enoyl-[acyl-carrier protein] + NADH + H+ (R04429, EC 1.3.1.9). Catalysed by enoyl-[acyl-carrier protein] reductase I: fabI-1 (BOV_0428), fabI-2 (BOV_2083). Alternatively: Butyryl-[acp] + NADP+ <=> But-2-enoyl-[acyl-carrier protein] + NADPH + H+ (R04430, EC 1.3.1.10). Catalysed by enoyl-[acyl-carrier protein] reductase I: fabI-1, fabI-2.
5) Butyryl-[acp] + Malonyl-[acyl-carrier protein] <=> 3-Oxohexanoyl-[acp]. Butyryl-[acp] + Malonyl-[acyl-carrier protein] <=> 3-Oxohexanoyl-[acp] + CO2 + Acyl-carrier protein (R04952, EC 2.3.1.179, 2.3.1.41). Catalysed by 3-oxoacyl-[acyl-carrier-protein] synthase I: fabB; 3-oxoacyl-[acyl-carrier-protein] synthase II: fabF, BOV_0845, BOV_0846.
6) 3-Oxohexanoyl-[acp] <=> (3R)-3-Hydroxyhexanoyl-[acyl-carrier protein]. (3R)-3-Hydroxyhexanoyl-[acyl-carrier protein] + NADP+ <=> 3-Oxohexanoyl-[acp] + NADPH + H+ (R04953, EC 1.1.1.100). Catalysed by 3-oxoacyl-[acyl-carrier protein] reductase: fabG, BOV_A0027, BOV_A0339, BOV_A0727, BOV_A0955.
7) (3R)-3-Hydroxyhexanoyl-[acyl-carrier protein] <=> trans-Hex-2-enoyl-[acp]. (3R)-3-Hydroxyhexanoyl-[acyl-carrier protein] <=> trans-Hex-2-enoyl-[acp] + H2O (R04954, EC 4.2.1.59). Catalysed by 3-hydroxyacyl-[acyl-carrier protein] dehydratase / trans-2-decenoyl-[acyl-carrier protein] isomerase: fabA; 3-hydroxyacyl-[acyl-carrier-protein] dehydratase: fabZ.
8) trans-Hex-2-enoyl-[acp] <=> Hexanoyl-[acp]. Hexanoyl-[acp] + NAD+ <=> trans-Hex-2-enoyl-[acp] + NADH + H+ (R04955, EC 1.3.1.9). Catalysed by enoyl-[acyl-carrier protein] reductase I: fabI-1, fabI-2. Alternatively: Hexanoyl-[acp] + NADP+ <=> trans-Hex-2-enoyl-[acp] + NADPH + H+ (R04956, EC 1.3.1.10). Catalysed by enoyl-[acyl-carrier protein] reductase I: fabI-1, fabI-2.
9) Hexanoyl-[acp] + Malonyl-[acyl-carrier protein] <=> 3-Oxooctanoyl-[acp]. Hexanoyl-[acp] + Malonyl-[acyl-carrier protein] <=> 3-Oxooctanoyl-[acp] + CO2 + Acyl-carrier protein (R04957, EC 2.3.1.179, 2.3.1.41). Catalysed by 3-oxoacyl-[acyl-carrier-protein] synthase I: fabB; 3-oxoacyl-[acyl-carrier-protein] synthase II: fabF, BOV_0845, BOV_0846.
10) 3-Oxooctanoyl-[acp] <=> (3R)-3-Hydroxyoctanoyl-[acyl-carrier protein]. (3R)-3-Hydroxyoctanoyl-[acyl-carrier protein] + NADP+ <=> 3-Oxooctanoyl-[acp] + NADPH + H+ (R04536, EC 1.1.1.100). Catalysed by 3-oxoacyl-[acyl-carrier protein] reductase: fabG, BOV_A0027, BOV_A0339, BOV_A0727, BOV_A0955.
11) (3R)-3-Hydroxyoctanoyl-[acyl-carrier protein] <=> trans-Oct-2-enoyl-[acp]. (3R)-3-Hydroxyoctanoyl-[acyl-carrier protein] <=> trans-Oct-2-enoyl-[acp] + H2O (R04537, EC 4.2.1.59). Catalysed by 3-hydroxyacyl-[acyl-carrier protein] dehydratase / trans-2-decenoyl-[acyl-carrier protein] isomerase: fabA; 3-hydroxyacyl-[acyl-carrier-protein] dehydratase: fabZ.
12) trans-Oct-2-enoyl-[acp] <=> Octanoyl-[acp]. Octanoyl-[acp] + NAD+ <=> trans-Oct-2-enoyl-[acp] + NADH + H+ (R04958, EC 1.3.1.9). Catalysed by enoyl-[acyl-carrier protein] reductase I: fabI-1, fabI-2. Alternatively: Octanoyl-[acp] + NADP+ <=> trans-Oct-2-enoyl-[acp] + NADPH + H+ (R04959, EC 1.3.1.10). Catalysed by enoyl-[acyl-carrier protein] reductase I: fabI-1, fabI-2.
13) Octanoyl-[acp] + Malonyl-[acyl-carrier protein] <=> 3-Oxodecanoyl-[acp]. Octanoyl-[acp] + Malonyl-[acyl-carrier protein] <=> 3-Oxodecanoyl-[acp] + CO2 + Acyl-carrier protein (R04960, EC 2.3.1.179, 2.3.1.41). Catalysed by 3-oxoacyl-[acyl-carrier-protein] synthase I: fabB; 3-oxoacyl-[acyl-carrier-protein] synthase II: fabF, BOV_0845, BOV_0846.
14) 3-Oxodecanoyl-[acp] <=> (3R)-3-Hydroxydecanoyl-[acyl-carrier protein]. (3R)-3-Hydroxydecanoyl-[acyl-carrier protein] + NADP+ <=> 3-Oxodecanoyl-[acp] + NADPH (R04534, EC 1.1.1.100). Catalysed by 3-oxoacyl-[acyl-carrier protein] reductase: fabG, BOV_A0027, BOV_A0339, BOV_A0727, BOV_A0955.
15) (3R)-3-Hydroxydecanoyl-[acyl-carrier protein] <=> trans-Dec-2-enoyl-[acp]. (3R)-3-Hydroxydecanoyl-[acyl-carrier protein] <=> trans-Dec-2-enoyl-[acp] + H2O (R04535, EC 4.2.1.59). Catalysed by 3-hydroxyacyl-[acyl-carrier protein] dehydratase / trans-2-decenoyl-[acyl-carrier protein] isomerase: fabA; 3-hydroxyacyl-[acyl-carrier-protein] dehydratase: fabZ.
16) trans-Dec-2-enoyl-[acp] <=> Decanoyl-[acp]. Decanoyl-[acp] + NAD+ <=> trans-Dec-2-enoyl-[acp] + NADH + H+ (R04961, EC 1.3.1.9). Catalysed by enoyl-[acyl-carrier protein] reductase I: fabI-1, fabI-2. Alternatively: Decanoyl-[acp] + NADP+ <=> trans-Dec-2-enoyl-[acp] + NADPH + H+ (R04962, EC 1.3.1.10). Catalysed by enoyl-[acyl-carrier protein] reductase I: fabI-1, fabI-2.
17) Decanoyl-[acp] + Malonyl-[acyl-carrier protein] <=> 3-Oxododecanoyl-[acp]. Decanoyl-[acp] + Malonyl-[acyl-carrier protein] <=> 3-Oxododecanoyl-[acp] + CO2 + Acyl-carrier protein (R04963, EC 2.3.1.179, 2.3.1.41). Catalysed by 3-oxoacyl-[acyl-carrier-protein] synthase I: fabB; 3-oxoacyl-[acyl-carrier-protein] synthase II: fabF, BOV_0845, BOV_0846.
18) 3-Oxododecanoyl-[acp] <=> (3R)-3-Hydroxydodecanoyl-[acyl-carrier protein]. (3R)-3-Hydroxydodecanoyl-[acyl-carrier protein] + NADP+ <=> 3-Oxododecanoyl-[acp] + NADPH + H+ (R04964, EC 1.1.1.100). Catalysed by 3-oxoacyl-[acyl-carrier protein] reductase: fabG, BOV_A0027, BOV_A0339, BOV_A0727, BOV_A0955.
19) (3R)-3-Hydroxydodecanoyl-[acyl-carrier protein] <=> trans-Dodec-2-enoyl-[acp]. (3R)-3-Hydroxydodecanoyl-[acyl-carrier protein] <=> trans-Dodec-2-enoyl-[acp] + H2O (R04965, EC 4.2.1.59). Catalysed by 3-hydroxyacyl-[acyl-carrier protein] dehydratase / trans-2-decenoyl-[acyl-carrier protein] isomerase: fabA; 3-hydroxyacyl-[acyl-carrier-protein] dehydratase: fabZ.
20) trans-Dodec-2-enoyl-[acp] <=> Dodecanoyl-[acyl-carrier protein]. Dodecanoyl-[acyl-carrier protein] + NAD+ <=> trans-Dodec-2-enoyl-[acp] + NADH + H+ (R04724, EC 1.3.1.9). Catalysed by enoyl-[acyl-carrier protein] reductase I: fabI-1, fabI-2. Alternatively: Dodecanoyl-[acyl-carrier protein] + NADP+ <=> trans-Dodec-2-enoyl-[acp] + NADPH + H+ (R04725, EC 1.3.1.10). Catalysed by enoyl-[acyl-carrier protein] reductase I: fabI-1, fabI-2.
21) Dodecanoyl-[acyl-carrier protein] + Malonyl-[acyl-carrier protein] <=> 3-Oxotetradecanoyl-[acp]. Dodecanoyl-[acyl-carrier protein] + Malonyl-[acyl-carrier protein] <=> 3-Oxotetradecanoyl-[acp] + CO2 + Acyl-carrier protein (R04726, EC 2.3.1.179, 2.3.1.41). Catalysed by 3-oxoacyl-[acyl-carrier-protein] synthase I: fabB; 3-oxoacyl-[acyl-carrier-protein] synthase II: fabF, BOV_0845, BOV_0846.
22) 3-Oxotetradecanoyl-[acp] <=> (3R)-3-Hydroxytetradecanoyl-[acyl-carrier protein]. (3R)-3-Hydroxytetradecanoyl-[acyl-carrier protein] + NADP+ <=> 3-Oxotetradecanoyl-[acp] + NADPH + H+ (R04566, EC 1.1.1.100). Catalysed by 3-oxoacyl-[acyl-carrier protein] reductase: fabG, BOV_A0027, BOV_A0339, BOV_A0727, BOV_A0955.
23) (3R)-3-Hydroxytetradecanoyl-[acyl-carrier protein] <=> trans-Tetradec-2-enoyl-[acp]. (3R)-3-Hydroxytetradecanoyl-[acyl-carrier protein] <=> trans-Tetradec-2-enoyl-[acp] + H2O (R04568, EC 4.2.1.59). Catalysed by 3-hydroxyacyl-[acyl-carrier protein] dehydratase / trans-2-decenoyl-[acyl-carrier protein] isomerase: fabA; 3-hydroxyacyl-[acyl-carrier-protein] dehydratase: fabZ.
24) trans-Tetradec-2-enoyl-[acp] <=> Tetradecanoyl-[acp]. Tetradecanoyl-[acp] + NAD+ <=> trans-Tetradec-2-enoyl-[acp] + NADH + H+ (R04966, EC 1.3.1.9). Catalysed by enoyl-[acyl-carrier protein] reductase I: fabI-1, fabI-2. Alternatively: Tetradecanoyl-[acp] + NADP+ <=> trans-Tetradec-2-enoyl-[acp] + NADPH + H+ (R04967, EC 1.3.1.10). Catalysed by enoyl-[acyl-carrier protein] reductase I: fabI-1, fabI-2.
25) Tetradecanoyl-[acp] + Malonyl-[acyl-carrier protein] <=> 3-Oxohexadecanoyl-[acp]. Tetradecanoyl-[acp] + Malonyl-[acyl-carrier protein] <=> 3-Oxohexadecanoyl-[acp] + CO2 + Acyl-carrier protein (R04968, EC 2.3.1.179, 2.3.1.41). Catalysed by 3-oxoacyl-[acyl-carrier-protein] synthase I: fabB; 3-oxoacyl-[acyl-carrier-protein] synthase II: fabF, BOV_0845, BOV_0846.
26) 3-Oxohexadecanoyl-[acp] <=> (3R)-3-Hydroxypalmitoyl-[acyl-carrier protein]. (3R)-3-Hydroxypalmitoyl-[acyl-carrier protein] + NADP+ <=> 3-Oxohexadecanoyl-[acp] + NADPH + H+ (R04543, EC 1.1.1.100). Catalysed by 3-oxoacyl-[acyl-carrier protein] reductase: fabG, BOV_A0027, BOV_A0339, BOV_A0727, BOV_A0955.
27) (3R)-3-Hydroxypalmitoyl-[acyl-carrier protein] <=> trans-Hexadec-2-enoyl-[acp]. (3R)-3-Hydroxypalmitoyl-[acyl-carrier protein] <=> trans-Hexadec-2-enoyl-[acp] + H2O (R04544, EC 4.2.1.59). Catalysed by 3-hydroxyacyl-[acyl-carrier protein] dehydratase / trans-2-decenoyl-[acyl-carrier protein] isomerase: fabA; 3-hydroxyacyl-[acyl-carrier-protein] dehydratase: fabZ.
28) trans-Hexadec-2-enoyl-[acp] <=> Hexadecanoyl-[acp]. Hexadecanoyl-[acp] + NAD+ <=> trans-Hexadec-2-enoyl-[acp] + NADH + H+ (R04969, EC 1.3.1.9). Catalysed by enoyl-[acyl-carrier protein] reductase I: fabI-1, fabI-2. Alternatively: Hexadecanoyl-[acp] + NADP+ <=> trans-Hexadec-2-enoyl-[acp] + NADPH + H+ (R04970, EC 1.3.1.10). Catalysed by enoyl-[acyl-carrier protein] reductase I: fabI-1, fabI-2.

Citrate cycle (TCA cycle, Krebs cycle) (module M00009, complete in this genome):
1) Acetyl-CoA + Oxaloacetate <=> Citrate. Citrate + CoA <=> Acetyl-CoA + H2O + Oxaloacetate (R00351, EC 2.3.3.1). Catalysed by citrate synthase: gltA (BOV_1106).
2) Citrate <=> Isocitrate. Citrate <=> cis-Aconitate + H2O (R01325, EC 4.2.1.3). Catalysed by aconitate hydratase: acnA (BOV_0091). Then: Isocitrate <=> cis-Aconitate + H2O (R01900, EC 4.2.1.3). Catalysed by aconitate hydratase: acnA. Alternatively: Citrate <=> Isocitrate (R01324, EC 4.2.1.3). Catalysed by aconitate hydratase: acnA.
3) Isocitrate <=> 2-Oxoglutarate. Isocitrate + NADP+ <=> Oxalosuccinate + NADPH + H+ (R01899, EC 1.1.1.42). Catalysed by isocitrate dehydrogenase: BOV_1161. Then: Oxalosuccinate <=> 2-Oxoglutarate + CO2 (R00268, EC 1.1.1.42). Catalysed by isocitrate dehydrogenase: BOV_1161. Alternatively: Isocitrate + NADP+ <=> 2-Oxoglutarate + CO2 + NADPH + H+ (R00267, EC 1.1.1.42). Catalysed by isocitrate dehydrogenase: BOV_1161.
4) 2-Oxoglutarate + Enzyme N6-(lipoyl)lysine => [Dihydrolipoyllysine-residue succinyltransferase] S-succinyldihydrolipoyllysine. 2-Oxoglutarate + Thiamin diphosphate <=> 3-Carboxy-1-hydroxypropyl-ThPP + CO2 (R00621, EC 1.2.4.2). Catalysed by 2-oxoglutarate dehydrogenase E1 component: sucA (BOV_1852). Then: 3-Carboxy-1-hydroxypropyl-ThPP + Enzyme N6-(lipoyl)lysine <=> [Dihydrolipoyllysine-residue succinyltransferase] S-succinyldihydrolipoyllysine + Thiamin diphosphate (R03316, EC 1.2.4.2). Catalysed by 2-oxoglutarate dehydrogenase E1 component: sucA. Alternatively: 2-Oxoglutarate + Enzyme N6-(lipoyl)lysine <=> [Dihydrolipoyllysine-residue succinyltransferase] S-succinyldihydrolipoyllysine + CO2 (R01700, EC 1.2.4.2). Catalysed by 2-oxoglutarate dehydrogenase E1 component: sucA.
5) [Dihydrolipoyllysine-residue succinyltransferase] S-succinyldihydrolipoyllysine => Succinyl-CoA + Enzyme N6-(dihydrolipoyl)lysine. Succinyl-CoA + Enzyme N6-(dihydrolipoyl)lysine <=> CoA + [Dihydrolipoyllysine-residue succinyltransferase] S-succinyldihydrolipoyllysine (R02570, EC 2.3.1.61). Catalysed by 2-oxoglutarate dehydrogenase E2 component (dihydrolipoamide succinyltransferase): sucB (BOV_1851).
6) Enzyme N6-(dihydrolipoyl)lysine <=> Enzyme N6-(lipoyl)lysine. Enzyme N6-(dihydrolipoyl)lysine + NAD+ <=> Enzyme N6-(lipoyl)lysine + NADH + H+ (R07618, EC 1.8.1.4). Catalysed by dihydrolipoyl dehydrogenase: lpdA-2 (BOV_1084), lpdA-3 (BOV_1847), lpdA-1 (BOV_A0459).
7) Succinyl-CoA <=> Succinate. ATP + Succinate + CoA <=> ADP + Orthophosphate + Succinyl-CoA (R00405, EC 6.2.1.5). Catalysed by succinyl-CoA synthetase alpha subunit: sucD (BOV_1853); succinyl-CoA synthetase beta subunit: sucC (BOV_1855). Alternatively: Succinyl-CoA + Acetate <=> Acetyl-CoA + Succinate (R10343, EC 2.8.3.18). Catalysed by succinyl-CoA:acetate CoA-transferase: BOV_1023.
8) Succinate <=> Fumarate. Quinone + Succinate <=> Hydroquinone + Fumarate (R02164, EC 1.3.5.1). Catalysed by succinate dehydrogenase flavoprotein subunit: sdhA (BOV_1830); succinate dehydrogenase iron-sulfur subunit: sdhB (BOV_1829); succinate dehydrogenase cytochrome b subunit: BOV_1832; succinate dehydrogenase membrane anchor subunit: sdhD (BOV_1831).
9) Fumarate <=> (S)-Malate. (S)-Malate <=> Fumarate + H2O (R01082, EC 4.2.1.2). Catalysed by fumarate hydratase, class I: fumB (BOV_0951); fumarate hydratase, class II: fumC (BOV_A0174).
10) (S)-Malate <=> Oxaloacetate. (S)-Malate + NAD+ <=> Oxaloacetate + NADH + H+ (R00342, EC 1.1.1.37). Catalysed by malate dehydrogenase: mdh (BOV_1856).

Tetrahydrofolate biosynthesis, GTP => THF (module M00126, complete in this genome):
1) GTP <=> Formamidopyrimidine nucleoside triphosphate. GTP + H2O <=> Formamidopyrimidine nucleoside triphosphate (R00428, EC 3.5.4.16). Catalysed by GTP cyclohydrolase IA: folE (BOV_1041).
2) Formamidopyrimidine nucleoside triphosphate <=> 2,5-Diaminopyrimidine nucleoside triphosphate. Formamidopyrimidine nucleoside triphosphate + H2O <=> 2,5-Diaminopyrimidine nucleoside triphosphate + Formate (R05046, EC 3.5.4.16). Catalysed by GTP cyclohydrolase IA: folE.
3) 2,5-Diaminopyrimidine nucleoside triphosphate <=> 2,5-Diamino-6-(5'-triphosphoryl-3',4'-trihydroxy-2'-oxopentyl)-amino-4-oxopyrimidine (R05048, EC 3.5.4.16). Catalysed by GTP cyclohydrolase IA: folE.
4) 2,5-Diamino-6-(5'-triphosphoryl-3',4'-trihydroxy-2'-oxopentyl)-amino-4-oxopyrimidine <=> 7,8-Dihydroneopterin 3'-triphosphate. 7,8-Dihydroneopterin 3'-triphosphate + H2O <=> 2,5-Diamino-6-(5'-triphosphoryl-3',4'-trihydroxy-2'-oxopentyl)-amino-4-oxopyrimidine (R04639, EC 3.5.4.16). Catalysed by GTP cyclohydrolase IA: folE.
5) 7,8-Dihydroneopterin 3'-triphosphate <=> Dihydroneopterin phosphate. Reaction R04638. No gene is listed for this step.
6) Dihydroneopterin phosphate <=> 7,8-Dihydroneopterin. Reaction R04621. No gene is listed for this step.
* Alternative to steps 5-6: 7,8-Dihydroneopterin 3'-triphosphate <=> 7,8-Dihydroneopterin. 7,8-Dihydroneopterin 3'-triphosphate + 3 H2O <=> 7,8-Dihydroneopterin + 3 Orthophosphate (R04620, EC 3.1.3.1). Catalysed by alkaline phosphatase: phoA (BOV_1163).
7) 7,8-Dihydroneopterin <=> 6-(Hydroxymethyl)-7,8-dihydropterin. 7,8-Dihydroneopterin <=> Glycolaldehyde + 6-(Hydroxymethyl)-7,8-dihydropterin (R03504, EC 4.1.2.25). Catalysed by 7,8-dihydroneopterin aldolase/epimerase/oxygenase: folB (BOV_0996).
8) 6-(Hydroxymethyl)-7,8-dihydropterin <=> 6-Hydroxymethyl-7,8-dihydropterin diphosphate. ATP + 6-(Hydroxymethyl)-7,8-dihydropterin <=> AMP + 6-Hydroxymethyl-7,8-dihydropterin diphosphate (R03503, EC 2.7.6.3). Catalysed by 2-amino-4-hydroxy-6-hydroxymethyldihydropteridine diphosphokinase: folK (BOV_0997).
9) From the product of step 7: 6-(Hydroxymethyl)-7,8-dihydropterin <=> Dihydropteroate. 6-(Hydroxymethyl)-7,8-dihydropterin + 4-Aminobenzoate <=> Dihydropteroate + H2O (R03066, EC 2.5.1.15). Catalysed by dihydropteroate synthase: folP (BOV_0995).
10) From the product of step 8: 6-Hydroxymethyl-7,8-dihydropterin diphosphate <=> Dihydropteroate. 6-Hydroxymethyl-7,8-dihydropterin diphosphate + 4-Aminobenzoate <=> Diphosphate + Dihydropteroate (R03067, EC 2.5.1.15). Catalysed by dihydropteroate synthase: folP.
11) Dihydropteroate <=> Dihydrofolate. ATP + Dihydropteroate + L-Glutamate <=> ADP + Orthophosphate + Dihydrofolate (R02237, EC 6.3.2.12, 6.3.2.17). Catalysed by dihydrofolate synthase / folylpolyglutamate synthase: folC (BOV_2022).
12) Dihydrofolate <=> Tetrahydrofolate. Tetrahydrofolate + NAD+ <=> Dihydrofolate + NADH + H+ (R00936, EC 1.5.1.3). Catalysed by dihydrofolate reductase: folA (BOV_1354). Alternatively: Tetrahydrofolate + NADP+ <=> Dihydrofolate + NADPH + H+ (R00939, EC 1.5.1.3). Catalysed by dihydrofolate reductase: folA.

Pentose phosphate pathway (Pentose phosphate cycle) (module M00004, complete in this genome):
1) beta-D-Glucose 6-phosphate <=> D-Glucono-1,5-lactone 6-phosphate. beta-D-Glucose 6-phosphate + NADP+ <=> D-Glucono-1,5-lactone 6-phosphate + NADPH + H+ (R02736, EC 1.1.1.363, 1.1.1.49). Catalysed by glucose-6-phosphate 1-dehydrogenase: zwf (BOV_A0728). Alternatively: beta-D-Glucose 6-phosphate + NAD+ <=> D-Glucono-1,5-lactone 6-phosphate + NADH + H+ (R10907, EC 1.1.1.363). Catalysed by glucose-6-phosphate 1-dehydrogenase: zwf.
2) D-Glucono-1,5-lactone 6-phosphate <=> 6-Phospho-D-gluconate. D-Glucono-1,5-lactone 6-phosphate + H2O <=> 6-Phospho-D-gluconate (R02035, EC 3.1.1.31). Catalysed by 6-phosphogluconolactonase: pgl (BOV_A0729).
3) 6-Phospho-D-gluconate <=> D-Ribulose 5-phosphate. 6-Phospho-D-gluconate + NADP+ <=> D-Ribulose 5-phosphate + CO2 + NADPH + H+ (R01528, EC 1.1.1.44). Catalysed by 6-phosphogluconate dehydrogenase: gnd (BOV_A0101). Alternatively: 6-Phospho-D-gluconate + NAD+ <=> D-Ribulose 5-phosphate + CO2 + NADH + H+ (R10221, EC 1.1.1.343). Catalysed by 6-phosphogluconate dehydrogenase: gnd.
4) D-Ribulose 5-phosphate <=> D-Xylulose 5-phosphate (R01529, EC 5.1.3.1). Catalysed by ribulose-phosphate 3-epimerase: rpe (BOV_0842).
5) From the product of step 3: D-Ribulose 5-phosphate <=> D-Ribose 5-phosphate. D-Ribose 5-phosphate <=> D-Ribulose 5-phosphate (R01056, EC 5.3.1.6). Catalysed by ribose 5-phosphate isomerase A: rpiA (BOV_0976).
6) D-Ribose 5-phosphate + D-Xylulose 5-phosphate <=> Sedoheptulose 7-phosphate + D-Glyceraldehyde 3-phosphate. Sedoheptulose 7-phosphate + D-Glyceraldehyde 3-phosphate <=> D-Ribose 5-phosphate + D-Xylulose 5-phosphate (R01641, EC 2.2.1.1). Catalysed by transketolase: tkt (BOV_1669).
7) Sedoheptulose 7-phosphate + D-Glyceraldehyde 3-phosphate <=> D-Erythrose 4-phosphate + D-Fructose 6-phosphate (R08575, EC 2.2.1.2). Catalysed by transaldolase: BOV_1738.
8) D-Erythrose 4-phosphate + D-Xylulose 5-phosphate <=> D-Fructose 6-phosphate + D-Glyceraldehyde 3-phosphate. D-Fructose 6-phosphate + D-Glyceraldehyde 3-phosphate <=> D-Erythrose 4-phosphate + D-Xylulose 5-phosphate (R01067, EC 2.2.1.1). Catalysed by transketolase: tkt.
9) D-Fructose 6-phosphate <=> alpha-D-Glucose 6-phosphate. alpha-D-Glucose 6-phosphate <=> D-Fructose 6-phosphate (R13199, EC 5.3.1.9). Catalysed by glucose-6-phosphate isomerase: pgi (BOV_0299).
10) alpha-D-Glucose 6-phosphate <=> beta-D-Glucose 6-phosphate (R02739, EC 5.3.1.9). Catalysed by glucose-6-phosphate isomerase: pgi.

Valine/isoleucine biosynthesis, pyruvate => valine / 2-oxobutanoate => isoleucine (module M00019, complete in this genome):
1) Pyruvate <=> (S)-2-Acetolactate. (S)-2-Acetolactate + CO2 <=> 2 Pyruvate (R00226, EC 2.2.1.6). Catalysed by acetolactate synthase I/II/III large subunit: ilvB (BOV_1346); acetolactate synthase I/III small subunit: ilvN (BOV_1345).
2) (S)-2-Acetolactate <=> 3-Hydroxy-3-methyl-2-oxobutanoic acid (R05071, EC 1.1.1.86). Catalysed by ketol-acid reductoisomerase: ilvC (BOV_1337).
3) 3-Hydroxy-3-methyl-2-oxobutanoic acid => (R)-2,3-Dihydroxy-3-methylbutanoate. (R)-2,3-Dihydroxy-3-methylbutanoate + NADP+ <=> 3-Hydroxy-3-methyl-2-oxobutanoic acid + NADPH + H+ (R04440, EC 1.1.1.86). Catalysed by ketol-acid reductoisomerase: ilvC.
* Alternative to steps 2-3: (S)-2-Acetolactate => (R)-2,3-Dihydroxy-3-methylbutanoate. (R)-2,3-Dihydroxy-3-methylbutanoate + NADP+ <=> (S)-2-Acetolactate + NADPH + H+ (R04439, EC 1.1.1.86). Catalysed by ketol-acid reductoisomerase: ilvC.
4) (R)-2,3-Dihydroxy-3-methylbutanoate <=> 3-Methyl-2-oxobutanoic acid. (R)-2,3-Dihydroxy-3-methylbutanoate <=> 3-Methyl-2-oxobutanoic acid + H2O (R04441, EC 4.2.1.9). Catalysed by dihydroxy-acid dehydratase: ilvD (BOV_0097).
5) 3-Methyl-2-oxobutanoic acid <=> L-Valine. L-Valine + 2-Oxoglutarate <=> 3-Methyl-2-oxobutanoic acid + L-Glutamate (R01214, EC 2.6.1.42). Catalysed by branched-chain amino acid aminotransferase: BOV_A0626.
6) New starting compound: 2-Oxobutanoate <=> (S)-2-Aceto-2-hydroxybutanoate. Pyruvate + 2-Oxobutanoate <=> (S)-2-Aceto-2-hydroxybutanoate + CO2 (R08648, EC 2.2.1.6). Catalysed by acetolactate synthase I/II/III large subunit: ilvB; acetolactate synthase I/III small subunit: ilvN.
7) (S)-2-Aceto-2-hydroxybutanoate <=> (R)-3-Hydroxy-3-methyl-2-oxopentanoate (R05069, EC 1.1.1.86). Catalysed by ketol-acid reductoisomerase: ilvC.
8) (R)-3-Hydroxy-3-methyl-2-oxopentanoate => (R)-2,3-Dihydroxy-3-methylpentanoate. (R)-2,3-Dihydroxy-3-methylpentanoate + NADP+ <=> (R)-3-Hydroxy-3-methyl-2-oxopentanoate + NADPH + H+ (R05068, EC 1.1.1.86). Catalysed by ketol-acid reductoisomerase: ilvC.
9) (R)-2,3-Dihydroxy-3-methylpentanoate <=> (S)-3-Methyl-2-oxopentanoic acid. (R)-2,3-Dihydroxy-3-methylpentanoate <=> (S)-3-Methyl-2-oxopentanoic acid + H2O (R05070, EC 4.2.1.9). Catalysed by dihydroxy-acid dehydratase: ilvD.
10) (S)-3-Methyl-2-oxopentanoic acid <=> L-Isoleucine. L-Isoleucine + 2-Oxoglutarate <=> (S)-3-Methyl-2-oxopentanoic acid + L-Glutamate (R02199, EC 2.6.1.42). Catalysed by branched-chain amino acid aminotransferase: BOV_A0626.

De novo purine biosynthesis, PRPP + glutamine => IMP (module M00048, complete in this genome):
1) 5-Phospho-alpha-D-ribose 1-diphosphate + L-Glutamine <=> 5-Phosphoribosylamine. 5-Phosphoribosylamine + Diphosphate + L-Glutamate <=> L-Glutamine + 5-Phospho-alpha-D-ribose 1-diphosphate + H2O (R01072, EC 2.4.2.14). Catalysed by amidophosphoribosyltransferase: purF (BOV_0453).
2) 5-Phosphoribosylamine <=> 5'-Phosphoribosylglycinamide. ATP + 5-Phosphoribosylamine + Glycine <=> ADP + Orthophosphate + 5'-Phosphoribosylglycinamide (R04144, EC 6.3.4.13). Catalysed by phosphoribosylamine---glycine ligase: purD (BOV_0422).
3) 5'-Phosphoribosylglycinamide <=> 5'-Phosphoribosyl-N-formylglycinamide. 10-Formyltetrahydrofolate + 5'-Phosphoribosylglycinamide <=> Tetrahydrofolate + 5'-Phosphoribosyl-N-formylglycinamide (R04325, EC 2.1.2.2). Catalysed by phosphoribosylglycinamide formyltransferase 1: purN (BOV_0700).
4) 5'-Phosphoribosyl-N-formylglycinamide <=> 2-(Formamido)-N1-(5'-phosphoribosyl)acetamidine. ATP + 5'-Phosphoribosyl-N-formylglycinamide + L-Glutamine + H2O <=> ADP + Orthophosphate + 2-(Formamido)-N1-(5'-phosphoribosyl)acetamidine + L-Glutamate (R04463, EC 6.3.5.3). Catalysed by phosphoribosylformylglycinamidine synthase subunit PurS: purS (BOV_0833); phosphoribosylformylglycinamidine synthase subunit PurQ / glutaminase: purQ (BOV_0832); phosphoribosylformylglycinamidine synthase subunit PurL: purL (BOV_0829).
5) 2-(Formamido)-N1-(5'-phosphoribosyl)acetamidine <=> Aminoimidazole ribotide. ATP + 2-(Formamido)-N1-(5'-phosphoribosyl)acetamidine <=> ADP + Orthophosphate + Aminoimidazole ribotide (R04208, EC 6.3.3.1). Catalysed by phosphoribosylformylglycinamidine cyclo-ligase: purM (BOV_0701).
6) Aminoimidazole ribotide <=> 5-Carboxyamino-1-(5-phospho-D-ribosyl)imidazole. ATP + Aminoimidazole ribotide + HCO3- <=> ADP + Orthophosphate + 5-Carboxyamino-1-(5-phospho-D-ribosyl)imidazole (R07404, EC 6.3.4.18). Catalysed by 5-(carboxyamino)imidazole ribonucleotide synthase: purK (BOV_1685).
7) 5-Carboxyamino-1-(5-phospho-D-ribosyl)imidazole <=> 1-(5-Phospho-D-ribosyl)-5-amino-4-imidazolecarboxylate (R07405, EC 5.4.99.18). Catalysed by 5-(carboxyamino)imidazole ribonucleotide mutase: purE (BOV_1684).
8) 1-(5-Phospho-D-ribosyl)-5-amino-4-imidazolecarboxylate <=> 1-(5'-Phosphoribosyl)-5-amino-4-(N-succinocarboxamide)-imidazole. ATP + 1-(5-Phospho-D-ribosyl)-5-amino-4-imidazolecarboxylate + L-Aspartate <=> ADP + Orthophosphate + 1-(5'-Phosphoribosyl)-5-amino-4-(N-succinocarboxamide)-imidazole (R04591, EC 6.3.2.6). Catalysed by phosphoribosylaminoimidazole-succinocarboxamide synthase: purC (BOV_0834).
9) 1-(5'-Phosphoribosyl)-5-amino-4-(N-succinocarboxamide)-imidazole <=> 1-(5'-Phosphoribosyl)-5-amino-4-imidazolecarboxamide. 1-(5'-Phosphoribosyl)-5-amino-4-(N-succinocarboxamide)-imidazole <=> Fumarate + 1-(5'-Phosphoribosyl)-5-amino-4-imidazolecarboxamide (R04559, EC 4.3.2.2). Catalysed by adenylosuccinate lyase: purB (BOV_0841).
10) 1-(5'-Phosphoribosyl)-5-amino-4-imidazolecarboxamide <=> 1-(5'-Phosphoribosyl)-5-formamido-4-imidazolecarboxamide. 10-Formyltetrahydrofolate + 1-(5'-Phosphoribosyl)-5-amino-4-imidazolecarboxamide <=> Tetrahydrofolate + 1-(5'-Phosphoribosyl)-5-formamido-4-imidazolecarboxamide (R04560, EC 2.1.2.3). Catalysed by phosphoribosylaminoimidazolecarboxamide formyltransferase / IMP cyclohydrolase: purH (BOV_1749).
11) 1-(5'-Phosphoribosyl)-5-formamido-4-imidazolecarboxamide <=> IMP. IMP + H2O <=> 1-(5'-Phosphoribosyl)-5-formamido-4-imidazolecarboxamide (R01127, EC 3.5.4.10). Catalysed by phosphoribosylaminoimidazolecarboxamide formyltransferase / IMP cyclohydrolase: purH.

Histidine biosynthesis, PRPP => histidine (module M00026, complete in this genome):
1) 5-Phospho-alpha-D-ribose 1-diphosphate <=> 1-(5-Phospho-D-ribosyl)-ATP. 1-(5-Phospho-D-ribosyl)-ATP + Diphosphate <=> ATP + 5-Phospho-alpha-D-ribose 1-diphosphate (R01071, EC 2.4.2.17). Catalysed by ATP phosphoribosyltransferase: BOV_A0171; ATP phosphoribosyltransferase regulatory subunit: BOV_A0170.
2) 1-(5-Phospho-D-ribosyl)-ATP <=> Phosphoribosyl-AMP. 1-(5-Phospho-D-ribosyl)-ATP + H2O <=> Phosphoribosyl-AMP + Diphosphate (R04035, EC 3.6.1.31). Catalysed by phosphoribosyl-ATP pyrophosphohydrolase: hisE (BOV_2006).
3) Phosphoribosyl-AMP <=> 5-(5-Phospho-D-ribosylaminoformimino)-1-(5-phosphoribosyl)-imidazole-4-carboxamide. Phosphoribosyl-AMP + H2O <=> 5-(5-Phospho-D-ribosylaminoformimino)-1-(5-phosphoribosyl)-imidazole-4-carboxamide (R04037, EC 3.5.4.19). Catalysed by phosphoribosyl-AMP cyclohydrolase: hisI (BOV_1042).
4) 5-(5-Phospho-D-ribosylaminoformimino)-1-(5-phosphoribosyl)-imidazole-4-carboxamide <=> N-(5'-Phospho-D-1'-ribulosylformimino)-5-amino-1-(5''-phospho-D-ribosyl)-4-imidazolecarboxamide (R04640, EC 5.3.1.16). Catalysed by phosphoribosylformimino-5-aminoimidazole carboxamide ribotide isomerase: hisA (BOV_2004).
5) N-(5'-Phospho-D-1'-ribulosylformimino)-5-amino-1-(5''-phospho-D-ribosyl)-4-imidazolecarboxamide <=> D-erythro-1-(Imidazol-4-yl)glycerol 3-phosphate. N-(5'-Phospho-D-1'-ribulosylformimino)-5-amino-1-(5''-phospho-D-ribosyl)-4-imidazolecarboxamide + L-Glutamine <=> D-erythro-1-(Imidazol-4-yl)glycerol 3-phosphate + 1-(5'-Phosphoribosyl)-5-amino-4-imidazolecarboxamide + L-Glutamate (R04558, EC 4.3.2.10). Catalysed by imidazole glycerol-phosphate synthase subunit HisF: hisF (BOV_2005); imidazole glycerol-phosphate synthase subunit HisH: hisH (BOV_2003).
6) D-erythro-1-(Imidazol-4-yl)glycerol 3-phosphate <=> 3-(Imidazol-4-yl)-2-oxopropyl phosphate. D-erythro-1-(Imidazol-4-yl)glycerol 3-phosphate <=> 3-(Imidazol-4-yl)-2-oxopropyl phosphate + H2O (R03457, EC 4.2.1.19). Catalysed by imidazoleglycerol-phosphate dehydratase: hisB (BOV_2001).
7) 3-(Imidazol-4-yl)-2-oxopropyl phosphate <=> L-Histidinol phosphate. L-Histidinol phosphate + 2-Oxoglutarate <=> 3-(Imidazol-4-yl)-2-oxopropyl phosphate + L-Glutamate (R03243, EC 2.6.1.9). Catalysed by histidinol-phosphate aminotransferase: BOV_0630, hisC (BOV_1912).
8) L-Histidinol phosphate <=> L-Histidinol. L-Histidinol phosphate + H2O <=> L-Histidinol + Orthophosphate (R03013, EC 3.1.3.15). Catalysed by histidinol-phosphatase: BOV_A0043.
9) L-Histidinol <=> L-Histidinal. L-Histidinol + NAD+ <=> L-Histidinal + NADH + H+ (R03012, EC 1.1.1.23). Catalysed by histidinol dehydrogenase: hisD (BOV_0270).
10) L-Histidinal <=> L-Histidine. L-Histidinal + H2O + NAD+ <=> L-Histidine + NADH + H+ (R01163, EC 1.1.1.23). Catalysed by histidinol dehydrogenase: hisD.

Lysine biosynthesis, succinyl-DAP pathway, aspartate => lysine (module M00016, complete in this genome):
1) L-Aspartate <=> 4-Phospho-L-aspartate. ATP + L-Aspartate <=> ADP + 4-Phospho-L-aspartate (R00480, EC 2.7.2.4). Catalysed by aspartate kinase: BOV_1802.
2) 4-Phospho-L-aspartate <=> L-Aspartate 4-semialdehyde. L-Aspartate 4-semialdehyde + Orthophosphate + NADP+ <=> 4-Phospho-L-aspartate + NADPH + H+ (R02291, EC 1.2.1.11). Catalysed by aspartate-semialdehyde dehydrogenase: asd (BOV_A0831).
3) L-Aspartate 4-semialdehyde <=> (2S,4S)-4-Hydroxy-2,3,4,5-tetrahydrodipicolinate. L-Aspartate 4-semialdehyde + Pyruvate <=> (2S,4S)-4-Hydroxy-2,3,4,5-tetrahydrodipicolinate + H2O (R10147, EC 4.3.3.7). Catalysed by 4-hydroxy-tetrahydrodipicolinate synthase: dapA (BOV_0640), BOV_A0349.
4) (2S,4S)-4-Hydroxy-2,3,4,5-tetrahydrodipicolinate <=> 2,3,4,5-Tetrahydrodipicolinate. 2,3,4,5-Tetrahydrodipicolinate + NAD+ + H2O <=> (2S,4S)-4-Hydroxy-2,3,4,5-tetrahydrodipicolinate + NADH + H+ (R04198, EC 1.17.1.8). Catalysed by 4-hydroxy-tetrahydrodipicolinate reductase: dapB (BOV_A0989). Alternatively: 2,3,4,5-Tetrahydrodipicolinate + NADP+ + H2O <=> (2S,4S)-4-Hydroxy-2,3,4,5-tetrahydrodipicolinate + NADPH + H+ (R04199, EC 1.17.1.8). Catalysed by 4-hydroxy-tetrahydrodipicolinate reductase: dapB.
5) 2,3,4,5-Tetrahydrodipicolinate <=> N-Succinyl-2-L-amino-6-oxoheptanedioate. Succinyl-CoA + 2,3,4,5-Tetrahydrodipicolinate + H2O <=> CoA + N-Succinyl-2-L-amino-6-oxoheptanedioate (R04365, EC 2.3.1.117). Catalysed by 2,3,4,5-tetrahydropyridine-2,6-dicarboxylate N-succinyltransferase: dapD (BOV_A0969).
6) N-Succinyl-2-L-amino-6-oxoheptanedioate <=> N-Succinyl-LL-2,6-diaminoheptanedioate. N-Succinyl-LL-2,6-diaminoheptanedioate + 2-Oxoglutarate <=> N-Succinyl-2-L-amino-6-oxoheptanedioate + L-Glutamate (R04475, EC 2.6.1.17). Catalysed by acetylornithine/N-succinyldiaminopimelate aminotransferase: BOV_0314.
7) N-Succinyl-LL-2,6-diaminoheptanedioate <=> LL-2,6-Diaminoheptanedioate. N-Succinyl-LL-2,6-diaminoheptanedioate + H2O <=> Succinate + LL-2,6-Diaminoheptanedioate (R02734, EC 3.5.1.18). Catalysed by succinyl-diaminopimelate desuccinylase: dapE (BOV_A0972).
8) LL-2,6-Diaminoheptanedioate <=> meso-2,6-Diaminoheptanedioate (R02735, EC 5.1.1.7). Catalysed by diaminopimelate epimerase: dapF (BOV_1859).
9) meso-2,6-Diaminoheptanedioate <=> L-Lysine. meso-2,6-Diaminoheptanedioate <=> L-Lysine + CO2 (R00451, EC 4.1.1.20). Catalysed by diaminopimelate decarboxylase: lysA (BOV_1908).
